One subsystem of AGORA2 Bacteroides xylanisolvens XB1A, a genome-scale metabolic model of Bacteroides xylanisolvens XB1A, version 2.01: 8 reactions and 8 genes.

1. 5aizc decarboxylase, EC 4.1.1.21
   5-amino-1-(5-phospho-D-ribosyl)imidazole-4-carboxylate + H+ → 5-amino-1-(5-phospho-D-ribosyl)imidazole + CO2  (cytosol)
   Genes: 657309.4.peg.488

2. 5-Nucleotidase (IMP), EC 3.1.3.5, 3.1.3.99
   H2O + IMP → Inosine + phosphate  (cytosol)
   Genes: (657309.4.peg.4485 and 657309.4.peg.4486) or (657309.4.peg.518 and 657309.4.peg.519)

3. Purine-Nucleoside Phosphorylase (Inosine), EC 2.4.2.1, 2.4.2.15
   Inosine + phosphate ⇌ Hypoxanthine + alpha-D-Ribose 1-phosphate  (cytosol)
   Genes: 657309.4.peg.2610 or 657309.4.peg.562

4. Purine-Nucleoside Phosphorylase (Deoxyinosine), EC 2.4.2.1, 2.4.2.4
   Deoxyinosine + phosphate ⇌ 2-Deoxy-D-ribose 1-phosphate + Hypoxanthine  (cytosol)
   Genes: 657309.4.peg.2610 or 657309.4.peg.562

5. Purine-Nucleoside Phosphorylase (Deoxyadenosine), EC 2.4.2.1
   2-deoxyadenosine + phosphate ⇌ 2-Deoxy-D-ribose 1-phosphate + Adenine  (cytosol)
   Genes: 657309.4.peg.2610 or 657309.4.peg.562

6. Purine-Nucleoside Phosphorylase (Deoxyguanosine), EC 2.4.2.1, 2.4.2.4
   Deoxyguanosine + phosphate ⇌ 2-Deoxy-D-ribose 1-phosphate + Guanine  (cytosol)
   Genes: 657309.4.peg.2610 or 657309.4.peg.562

7. Purine-Nucleoside Phosphorylase (Guanosine), EC 2.4.2.1, 2.4.2.15
   Guanosine + phosphate ⇌ Guanine + alpha-D-Ribose 1-phosphate  (cytosol)
   Genes: 657309.4.peg.2610 or 657309.4.peg.562

8. xanthine phosphoribosyltransferase, EC 2.4.2.22, 2.4.2.8
   5-Phospho-alpha-D-ribose 1-diphosphate + Xanthine → Diphosphate + Xanthosine 5-phosphate  (cytosol)
   Genes: 657309.4.428.peg

Subsystem: Purine catabolism